Cardiolipin Biosynthesis CL(i-15:0/i-15:0/17:0/19:0) (PW539217)

Organism: Mus musculus
Category: Metabolic
Propagated by homology from PW450758

Reactions among these elements
1. Dihydroxyacetone phosphate + NADH => Glycerol 3-phosphate + NAD; catalyst: Glycerol-3-phosphate dehydrogenase [NAD(+)], cytoplasmic (Gpd1)
2. Isopentadecanoyl-CoA + Glycerol 3-phosphate => Coenzyme A + LysoPA(i-15:0/0:0); catalyst: Glycerol-3-phosphate acyltransferase

Proteins
Glycerol-3-phosphate dehydrogenase [NAD(+)], cytoplasmic (Gpd1, P13707); Glycerol-3-phosphate dehydrogenase [NAD(+)], cytoplasmic (Gpd1, Q5DTS5); 1-Acyl-sn-glycerol-3-phosphate acyltransferase epsilon (Agpat5, Q9D1E8); 1-acyl-sn-glycerol-3-phosphate acyltransferase epsilon (Agpat5, Q8CGN6); Phosphatidate cytidylyltransferase 2 (Cds2, Q99L43); Phosphatidate cytidylyltransferase 2 (Cds2, Q6NSU1); CDP-diacylglycerol--glycerol-3-phosphate 3-phosphatidyltransferase, mitochondrial (Pgs1, Q8BHF7); CDP-diacylglycerol--glycerol-3-phosphate 3-phosphatidyltransferase, mitochondrial (Pgs1, Q8R4R7); Phosphatidylglycerophosphatase and protein-tyrosine phosphatase 1 (Ptpmt1, Q66GT5); Phosphatidylglycerophosphatase and protein-tyrosine phosphatase 1 (Ptpmt1, Q9D622); Glycerol-3-phosphate acyltransferase; Cardiolipin synthase

Genes in the diagram
Gpam, Crls1

Metabolites
CDP-DG(i-15:0/i-15:0); Coenzyme A; Cytidine monophosphate; Cytidine triphosphate; Dihydroxyacetone phosphate; Glycerol 3-phosphate; Hydrogen Ion; Isopentadecanoyl-CoA; LysoPA(i-15:0/0:0); NAD; NADH; PA(i-15:0/i-15:0); PG(16:0/16:0); Phosphate; Pyrophosphate; Water

Summary
Cardiolipin (CL) is an important component of the inner mitochondrial membrane where it constitutes about 20% of the total lipid composition. It is essential for the optimal function of numerous enzymes that are involved in mitochondrial energy metabolism (Wikipedia). Cardiolipin biosynthesis occurs mainly in the mitochondria, but there also exists an alternative synthesis route for CDP-diacylglycerol that takes place in the endoplasmic reticulum. This second route may supplement this pathway. All membrane-localized enzymes are coloured dark green in the image. First, dihydroxyacetone phosphate (or glycerone phosphate) from glycolysis is used by the cytosolic enzyme glycerol-3-phosphate dehydrogenase [NAD(+)] to synthesize sn-glycerol 3-phosphate. Second, the mitochondrial outer membrane enzyme glycerol-3-phosphate acyltransferase esterifies an acyl-group to the sn-1 position of sn-glycerol 3-phosphate to form 1-acyl-sn-glycerol 3-phosphate (lysophosphatidic acid or LPA). Third, the enzyme 1-acyl-sn-glycerol-3-phosphate acyltransferase converts LPA into phosphatidic acid (PA or 1,2-diacyl-sn-glycerol 3-phosphate) by esterifying an acyl-group to the sn-2 position of the glycerol backbone. PA is then transferred to the inner mitochondrial membrane to continue cardiolipin synthesis. Fourth, magnesium-dependent phosphatidate cytidylyltransferase catalyzes the conversion of PA into CDP-diacylglycerol. Fifth, CDP-diacylglycerol--glycerol-3-phosphate 3-phosphatidyltransferase synthesizes phosphatidylglycerophosphate (PGP). Sixth, phosphatidylglycerophosphatase and protein-tyrosine phosphatase dephosphorylates PGP to form phosphatidylglycerol (PG). Last, cardiolipin synthase catalyzes the synthesis of cardiolipin by transferring a phosphatidyl group from a second CDP-diacylglycerol to PG. It requires a divalent metal cation cofactor.